One subsystem of filtered-Reactions.tbl (DriesClose/Validation-PaRMMoSaHN), a genome-scale metabolic model of an organism or community that the file does not name: 6 reactions and 3 genes.

reaction | equation | compartment | EC | gene rule | PMID
L-cystathionine cysteine-lyase (deaminating; 2-oxobutanoate-forming) | H2O + Cystathionine -> NH3 + 2-Oxobutyrate + L-Cysteine | cytosol | 4.4.1.1, 4.2.1.15 | EABAIN_00305 or EABAIN_04230 or EABAIN_10765 | -
L-Cysteine hydrogen-sulfide-lyase (deaminating; pyruvate-forming) | H2O + L-Cysteine -> H+ + Pyruvate + NH3 + H2S | cytosol | 4.4.1.1, 4.2.1.15 | EABAIN_00305 or EABAIN_04230 or EABAIN_10765 | -
L-Cystine L-Cysteine-lyase (deaminating) | H2O + L-Cystine <-> Pyruvate + NH3 + Thiocysteine | cytosol | 4.4.1.1, 4.2.1.15 | EABAIN_00305 or EABAIN_04230 or EABAIN_10765 | -
Selenomethionine methanethiol-lyase (deaminating) | H2O + Selenomethionine <-> NH3 + 2-Oxobutyrate + Methaneselenol | cytosol | 4.4.1.1, 4.2.1.15 | EABAIN_00305 or EABAIN_04230 or EABAIN_10765 | -
Selenocystathionine Lysteine-lyase (deaminating) | H2O + Selenocystathionine <-> NH3 + 2-Oxobutyrate + Selenocysteine | cytosol | 4.4.1.1, 4.2.1.15 | EABAIN_00305 or EABAIN_04230 or EABAIN_10765 | -
2-Aminobut-2-enoate aminohydrolase (spontaneous) | H2O + 2-Aminobut-2-enoate -> NH3 + 2-Oxobutyrate | cytosol | 4.4.1.1, 4.2.1.15 | EABAIN_00305 or EABAIN_04230 or EABAIN_10765 | -

Genes: EABAIN_00305, EABAIN_04230, EABAIN_10765

Subsystem: L-cysteine biosynthesis III (from L-homocysteine)